Xylene degradation in Bacillus subtilis subsp. spizizenii (strain TU-B-10)
Subsystem of Path2Models BMID000000141521, a genome-scale metabolic model of Bacillus subtilis subsp. spizizenii (strain TU-B-10). It holds 1 reaction and 1 gene.
The model assigns no subsystems; reactions are grouped by the KEGG pathway of their KEGG reaction, so a group may be only a fragment of its pathway. Arrows are two-way because the pipeline did not curate directions.

reaction | equation | compartment | EC | gene rule | PMID
MNXR30526_i: 2-Hydroxy-5-methyl-cis,cis-muconate 2-Oxo-5-methyl-cis-muconate isomerase | 2-Hydroxy-5-methyl-cis,cis-muconate <-> 5-methyl-2-oxo-3-hexene-1,6-dioate | intracellular | 5.3.2.- | thmT [GYO_4139] | -